Pathway: Cysteine and methionine metabolism - Chlamydia trachomatis RC-J/971
KEGG pathway cttj00270
Organism: Chlamydia trachomatis RC-J/971 (Prokaryotes > Bacteria > Chlamydiota > Chlamydia)
Projected from a reference pathway through KEGG orthologs, so not all of it need apply to this organism.
Class: Metabolism > Amino acid metabolism

[Reactions]
5'-Methylthioadenosine => S-Methyl-5-thio-D-ribose 1-phosphate. 5'-Methylthioadenosine + Orthophosphate <=> Adenine + S-Methyl-5-thio-D-ribose 1-phosphate (R01402, EC 2.4.2.28). Catalysed by purine-nucleoside/S-methyl-5'-thioadenosine phosphorylase / adenosine deaminase: CTRC971_00305.
L-Aspartate => 4-Phospho-L-aspartate. ATP + L-Aspartate <=> ADP + 4-Phospho-L-aspartate (R00480, EC 2.7.2.4). Catalysed by aspartate kinase: CTRC971_01885.
4-Phospho-L-aspartate => L-Aspartate 4-semialdehyde. L-Aspartate 4-semialdehyde + Orthophosphate + NADP+ <=> 4-Phospho-L-aspartate + NADPH + H+ (R02291, EC 1.2.1.11). Catalysed by aspartate-semialdehyde dehydrogenase: CTRC971_01890.
3-Sulfino-L-alanine => 3-Sulfinylpyruvate. 3-Sulfino-L-alanine + 2-Oxoglutarate <=> 3-Sulfinylpyruvate + L-Glutamate (R02619, EC 2.6.1.1). Catalysed by aspartate aminotransferase: CTRC971_03370.
L-Cysteine <=> Mercaptopyruvate. L-Cysteine + 2-Oxoglutarate <=> Mercaptopyruvate + Glutamate (R00896, EC 2.6.1.1). Catalysed by aspartate aminotransferase: CTRC971_03370.
L-Cysteate <=> 3-Sulfopyruvate. L-Cysteate + 2-Oxoglutarate <=> 3-Sulfopyruvate + L-Glutamate (R02433, EC 2.6.1.1). Catalysed by aspartate aminotransferase: CTRC971_03370.
(2R)-3-Sulfolactate <=> 3-Sulfopyruvate. (2R)-3-Sulfolactate + NAD+ <=> 3-Sulfopyruvate + NADH + H+ (R07136, EC 1.1.1.37). Catalysed by malate dehydrogenase: CTRC971_01955.
